One subsystem of Path2Models BMID000000141727, a genome-scale metabolic model of Escherichia coli O6:H1 (strain CFT073 / ATCC 700928 / UPEC): 1 reaction and 1 gene.
The model assigns no subsystems; reactions are grouped by the KEGG pathway of their KEGG reaction, so a group may be only a fragment of its pathway. Arrows are two-way because the pipeline did not curate directions.

- H2O + penicillin <=> penicilloic acid in the intracellular. Penicillin hydrolase (EC 3.5.2.6), encoded by c5238.

Subsystem: Penicillin and cephalosporin biosynthesis